1262830.0 (lanl/friendlyNets): ubiquinol-8 biosynthesis (eukaryotic)
Organism: Clostridium sp. CAG:632
3 reactions.
The model file names no subsystems; reactions are grouped by the subsystem or pathway that their identifiers have in BiGG, VMH, KEGG or MetaCyc, so a group may be only a fragment of its pathway.

1. RXN-9277, EC 1.14.13.-
   NADPH + O2 + H+ + 3-Octaprenyl-4-hydroxybenzoate -> 3,4-dihydroxy-5-all-trans-octaprenylbenzoate + H2O + NADP  (cytosol)

2. 3-octaprenyl-4,5-dihydroxybenzoate methyltransferase, EC 2.1.1.114
   S-Adenosyl-L-methionine + 3,4-dihydroxy-5-all-trans-octaprenylbenzoate -> S-Adenosyl-homocysteine + H+ + 3-(3,7,11,15,19,23-octamethyltetracosa-2,6,10,14,18,22-hexaenyl) -4-hydroxy-5-methoxy-benzoic acid  (cytosol)

3. RXN-9283, EC 4.1.1.-
   3-(3,7,11,15,19,23-octamethyltetracosa-2,6,10,14,18,22-hexaenyl) -4-hydroxy-5-methoxy-benzoic acid + H+ -> CO2 + 2-Octaprenyl-6-methoxyphenol  (cytosol)